One subsystem of AGORA2 Enterococcus faecium E2883, a genome-scale metabolic model of Enterococcus faecium E2883, version 2.01: 158 reactions and 183 genes.

reaction | equation | compartment | EC | gene rule | PMID
1,2 diacylglycerol transport (extracellular to cytoplasm, n-C18:0) | 1,2-Diacyl-sn-glycerol (dioctadecanoyl, n-C18:0) [extracellular space] → 1,2-Diacyl-sn-glycerol (dioctadecanoyl, n-C18:0) [cytosol] | several | - | - | -
1,5-Diaminopentane (cadaverine) export | 1,5-Diaminopentane [cytosol] → 1,5-Diaminopentane [extracellular space] | several | - | - | -
2-Oxobutanoate transport via proton symport, reversible | 2-Oxobutanoate [extracellular space] + proton [extracellular space] ⇌ 2-Oxobutanoate [cytosol] + proton [cytosol] | several | - | - | -
Acetaldehyde Reversible Transport | Acetaldehyde [extracellular space] ⇌ Acetaldehyde [cytosol] | several | - | - | -
N-acetylglucosamine transport via proton symport irreversible | N-acetyl-D-glucosamine [extracellular space] + proton [extracellular space] → N-acetyl-D-glucosamine [cytosol] + proton [cytosol] | several | - | - | -
N-Acetyl-D-glucosamine transport via PEP:Pyr PTS | N-acetyl-D-glucosamine [extracellular space] + Phosphoenolpyruvate [cytosol] → N-acetyl-D-glucosamine 6-phosphate(2-) [cytosol] + Pyruvate [cytosol] | several | 2.7.1.69 | OKK_RS08790 and (OKK_RS16150 or OKK_RS09140 or OKK_RS18235) and (OKK_RS09140 or OKK_RS16150 or OKK_RS18235) and unknown gene | -
R acetoin diffusion | (R)-Acetoin [extracellular space] ⇌ (R)-Acetoin [cytosol] | several | - | - | -
acetate transporter | Acetate [extracellular space] ⇌ Acetate [cytosol] | several | - | - | -
Adenosine Transport Cnt3 | Adenosine [extracellular space] + proton [extracellular space] ⇌ Adenosine [cytosol] + proton [cytosol] | several | - | - | -
Adenosylcobalamin transport via ABC system | Adenosylcobalamin [extracellular space] + ATP [cytosol] + Water [cytosol] → Adenosylcobalamin [cytosol] + ADP [cytosol] + proton [cytosol] + hydrogenphosphate [cytosol] | several | - | 1138922.3.1095_58.peg | -
L-alanyl-L-aspartate transport via ABC system | L-alanyl-L-aspartate [extracellular space] + ATP [cytosol] + Water [cytosol] → ADP [cytosol] + L-alanyl-L-aspartate [cytosol] + proton [cytosol] + hydrogenphosphate [cytosol] | several | - | (OKK_RS17070 or OKK_RS15785) or (OKK_RS15775 or OKK_RS17060) or (OKK_RS15780 or OKK_RS17075) or (OKK_RS15760 or OKK_RS17055) | -
L-alanyl-L-glutamine transport via ABC system | L-alanyl-L-glutamine [extracellular space] + ATP [cytosol] + Water [cytosol] → ADP [cytosol] + L-alanyl-L-glutamine [cytosol] + proton [cytosol] + hydrogenphosphate [cytosol] | several | - | (OKK_RS15785 or OKK_RS17070) or (OKK_RS17060 or OKK_RS15775) or (OKK_RS15780 or OKK_RS17075) or (OKK_RS15760 or OKK_RS17055) | -
L-alanyl-L-glutamate transport via ABC system | L-alanyl-L-glutamate [extracellular space] + ATP [cytosol] + Water [cytosol] → ADP [cytosol] + L-alanyl-L-glutamate [cytosol] + proton [cytosol] + hydrogenphosphate [cytosol] | several | - | (OKK_RS15785 or OKK_RS17070) or (OKK_RS15775 or OKK_RS17060) or (OKK_RS15780 or OKK_RS17075) or (OKK_RS17055 or OKK_RS15760) | -
L-alanylglycine transport via ABC system | L-alanylglycine [extracellular space] + ATP [cytosol] + Water [cytosol] → ADP [cytosol] + L-alanylglycine [cytosol] + proton [cytosol] + hydrogenphosphate [cytosol] | several | - | (OKK_RS17070 or OKK_RS15785) or (OKK_RS15775 or OKK_RS17060) or (OKK_RS17075 or OKK_RS15780) or (OKK_RS15760 or OKK_RS17055) | -
L-alanyl-L-histidine transport via ABC system | L-alanyl-L-histidine [extracellular space] + ATP [cytosol] + Water [cytosol] → ADP [cytosol] + L-alanyl-L-histidine [cytosol] + proton [cytosol] + hydrogenphosphate [cytosol] | several | - | (OKK_RS17070 or OKK_RS15785) or (OKK_RS15775 or OKK_RS17060) or (OKK_RS17075 or OKK_RS15780) or (OKK_RS17055 or OKK_RS15760) | -
L-alanyl-L-leucine transport via ABC system | L-alanyl-L-leucine [extracellular space] + ATP [cytosol] + Water [cytosol] → ADP [cytosol] + L-alanyl-L-leucine [cytosol] + proton [cytosol] + hydrogenphosphate [cytosol] | several | - | (OKK_RS17070 or OKK_RS15785) or (OKK_RS15775 or OKK_RS17060) or (OKK_RS17075 or OKK_RS15780) or (OKK_RS17055 or OKK_RS15760) | -
Transport of Alanine via Pat4 | L-alanine [extracellular space] ⇌ L-alanine [cytosol] | several | - | 1138922.3.12.peg or 1138922.3.340.peg or 1138922.3.2290.peg | -
L-alanyl-L-threonine transport via ABC system | L-alanyl-L-threonine [extracellular space] + ATP [cytosol] + Water [cytosol] → ADP [cytosol] + L-alanyl-L-threonine [cytosol] + proton [cytosol] + hydrogenphosphate [cytosol] | several | - | (OKK_RS17070 or OKK_RS15785) or (OKK_RS15775 or OKK_RS17060) or (OKK_RS15780 or OKK_RS17075) or (OKK_RS15760 or OKK_RS17055) | -
arbutin transport via PEP:Pyr PTS | Arbutin [extracellular space] + Phosphoenolpyruvate [cytosol] → Arbutin 6-phosphate [cytosol] + Pyruvate [cytosol] | several | - | (OKK_RS07260 or OKK_RS13355 or OKK_RS05950 or OKK_RS07045) and (OKK_RS07260 or OKK_RS13355 or OKK_RS05950 or OKK_RS07045) and OKK_RS08790 and unknown gene and (OKK_RS07045 or OKK_RS05950 or OKK_RS13355 or OKK_RS07260) | -
L-arabinose transport via ABC system | L-arabinose [extracellular space] + ATP [cytosol] + Water [cytosol] → ADP [cytosol] + L-arabinose [cytosol] + proton [cytosol] + hydrogenphosphate [cytosol] | several | 3.6.3.17 | (OKK_RS14635 and OKK_RS14645 and OKK_RS14640) or OKK_RS15835 or OKK_RS10130 or OKK_RS10135 or OKK_RS10140 | -
L-arabinose transport via proton symport | L-arabinose [extracellular space] + proton [extracellular space] ⇌ L-arabinose [cytosol] + proton [cytosol] | several | - | OKK_RS15470 | -
L arginine transport in via proton symport | L-arginine [extracellular space] + proton [extracellular space] → L-arginine [cytosol] + proton [cytosol] | several | - | - | -
Y+Lat2 Utilized Transport | L-arginine [extracellular space] + Ornithine [cytosol] ⇌ L-arginine [cytosol] + Ornithine [extracellular space] | several | - | 1138922.3.216.peg or 1138922.3.350.peg or 1138922.3.775.peg | -
arsenobetaine transport in via ABC system | Arsenobetaine [extracellular space] + ATP [cytosol] + Water [cytosol] → ADP [cytosol] + Arsenobetaine [cytosol] + proton [cytosol] + hydrogenphosphate [cytosol] | several | - | OKK_RS15300 and OKK_RS15295 and OKK_RS15300 | -
Biotin transport via ABC system | ATP [cytosol] + Biotin [extracellular space] + Water [cytosol] → ADP [cytosol] + Biotin [cytosol] + proton [cytosol] + hydrogenphosphate [cytosol] | several | - | 1138922.3.2311_16.peg | -
Calcium transport via proton antiport, irreversible | calcium(2+) [extracellular space] + proton [cytosol] → calcium(2+) [cytosol] + proton [extracellular space] | several | - | - | -
cadmium transport out via ABC system | ATP [cytosol] + Cadmium [cytosol] + Water [cytosol] → ADP [cytosol] + Cadmium [extracellular space] + proton [cytosol] + hydrogenphosphate [cytosol] | several | 3.6.3.3, 3.6.3.46 | OKK_RS08945 or OKK_RS12940 or OKK_RS12945 or OKK_RS10285 or OKK_RS12970 | -
cadmium transport out via antiport, reversible | Cadmium [cytosol] + proton [extracellular space] + potassium [extracellular space] ⇌ Cadmium [extracellular space] + proton [cytosol] + potassium [cytosol] | several | - | OKK_RS08695 | -
potassium transport via uniport reversible (facilitated diffusion) | potassium [extracellular space] ⇌ potassium [cytosol] | several | - | - | -
potassium proton antiporter irreversible | proton [extracellular space] + potassium [cytosol] → proton [cytosol] + potassium [extracellular space] | several | - | (OKK_RS13815 or OKK_RS15615) or OKK_RS08675 | -
Zinc transport out via antiport | proton [extracellular space] + potassium [extracellular space] + Zinc [cytosol] ⇌ proton [cytosol] + potassium [cytosol] + Zinc [extracellular space] | several | - | OKK_RS08695 | -
zinc transport via ABC system | ATP [cytosol] + Water [cytosol] + Zinc [extracellular space] → ADP [cytosol] + proton [cytosol] + hydrogenphosphate [cytosol] + Zinc [cytosol] | several | 3.6.3.5 | OKK_RS18440 and OKK_RS18430 and OKK_RS18435 | -
cellobiose transport via PEPPyr PTS | cellobiose [extracellular space] + Phosphoenolpyruvate [cytosol] → 6-Phospho-beta-D-glucosyl-(1,4)-D-glucose [cytosol] + Pyruvate [cytosol] | several | - | ((OKK_RS09155 or OKK_RS08165 or OKK_RS09375 or OKK_RS15370 or OKK_RS14610) and (OKK_RS14600 or OKK_RS18730 or OKK_RS08160)) or (OKK_RS14590 or OKK_RS08155 or OKK_RS13550 or OKK_RS18735) | -
L-cysteinylglycine transport via ABC system | ATP [cytosol] + L-cysteinylglycine [extracellular space] + Water [cytosol] → ADP [cytosol] + L-cysteinylglycine [cytosol] + proton [cytosol] + hydrogenphosphate [cytosol] | several | - | (OKK_RS17070 or OKK_RS15785) or (OKK_RS15775 or OKK_RS17060) or (OKK_RS15780 or OKK_RS17075) or (OKK_RS15760 or OKK_RS17055) | -
choline transport via ABC system | ATP [cytosol] + Choline [extracellular space] + Water [cytosol] → ADP [cytosol] + Choline [cytosol] + proton [cytosol] + hydrogenphosphate [cytosol] | several | - | OKK_RS16620 and OKK_RS16610 and OKK_RS16615 and unknown gene | -
choline transport via proton symport, reversible | Choline [extracellular space] + proton [extracellular space] ⇌ Choline [cytosol] + proton [cytosol] | several | - | OKK_RS17890 or OKK_RS15625 | -
Choline ABC transport | ATP [cytosol] + Choline sulfate [extracellular space] + Water [cytosol] → ADP [cytosol] + Choline sulfate [cytosol] + proton [cytosol] + hydrogenphosphate [cytosol] | several | - | unknown gene and OKK_RS16615 and OKK_RS16610 and OKK_RS16620 | -
CO2 Transporter via Diffusion | Carbon dioxide [extracellular space] ⇌ Carbon dioxide [cytosol] | several | - | - | -
cobalt transport in/out via permease (no H+) | Co2+ [cytosol] ⇌ Co2+ [extracellular space] | several | - | OKK_RS08035 | -
L-carnitine transport via ABC system | ATP [cytosol] + L-Carnitine [extracellular space] + Water [cytosol] → ADP [cytosol] + L-Carnitine [cytosol] + proton [cytosol] + hydrogenphosphate [cytosol] | several | - | unknown gene and OKK_RS16610 and OKK_RS16620 and OKK_RS16615 | -
Crotono-betaine ABC transport | ATP [cytosol] + crotonobetaine [extracellular space] + Water [cytosol] → ADP [cytosol] + crotonobetaine [cytosol] + proton [cytosol] + hydrogenphosphate [cytosol] | several | - | OKK_RS15300 and OKK_RS15295 and OKK_RS15300 | -
D-Alanine Transport via Proton Symport | D-alanine [extracellular space] + proton [extracellular space] ⇌ D-alanine [cytosol] + proton [cytosol] | several | - | (OKK_RS05850 or OKK_RS16805) or (unknown gene and (OKK_RS05850 or OKK_RS16805)) | -
Gemcitabine (2,2-difluorodeoxycytidine) Purine nucleoside ABC transporter | ATP [cytosol] + Gemcitabine [extracellular space] + Water [cytosol] → ADP [cytosol] + Gemcitabine [cytosol] + proton [cytosol] + hydrogenphosphate [cytosol] | several | - | - | -
2,2-Difluorodeoxyuridine export | 2,2-Difluorodeoxyuridine [cytosol] → 2,2-Difluorodeoxyuridine [extracellular space] | several | - | - | -
L-Dopa/Dopamine antiport | L-dopa [extracellular space] + Dopamine [cytosol] ⇌ L-dopa [cytosol] + Dopamine [extracellular space] | several | - | 1138922.3.11.peg or 1138922.3.69.peg | -
L-Dopa/Dopamine antiport via Na+ and proton | L-dopa [extracellular space] + Dopamine [cytosol] + proton [cytosol] + Sodium [extracellular space] ⇌ L-dopa [cytosol] + Dopamine [extracellular space] + proton [extracellular space] + Sodium [cytosol] | several | - | 1138922.3.70.peg | -
Deoxyribose transport via ABC system | ATP [cytosol] + 2-deoxy-D-ribose [extracellular space] + Water [cytosol] → ADP [cytosol] + 2-deoxy-D-ribose [cytosol] + proton [cytosol] + hydrogenphosphate [cytosol] | several | - | unknown genes and OKK_RS06310 and unknown gene | -
d_Serine transport via proton symport | proton [extracellular space] + D-serine [extracellular space] ⇌ proton [cytosol] + D-serine [cytosol] | several | - | OKK_RS16805 or OKK_RS05850 | -
D-Lactate Transport via Proton Symport | proton [extracellular space] + D-lactate [extracellular space] ⇌ proton [cytosol] + D-lactate [cytosol] | several | - | - | -
ethanol reversible transport via proton symport | Ethanol [extracellular space] + proton [extracellular space] ⇌ Ethanol [cytosol] + proton [cytosol] | several | - | - | -
iron (II) transport via ABC system | ATP [cytosol] + Fe2+ [extracellular space] + Water [cytosol] → ADP [cytosol] + Fe2+ [cytosol] + proton [cytosol] + hydrogenphosphate [cytosol] | several | - | OKK_RS15280 | -
iron (III) transport via ABC system | ATP [cytosol] + Fe3+ [extracellular space] + Water [cytosol] → ADP [cytosol] + Fe3+ [cytosol] + proton [cytosol] + hydrogenphosphate [cytosol] | several | 3.6.3.30 | - | -
Ferrichrome transport via ABC module | ATP [cytosol] + Ferrichrome [extracellular space] + Water [cytosol] → ADP [cytosol] + Ferrichrome [cytosol] + proton [cytosol] + hydrogenphosphate [cytosol] | several | - | OKK_RS17005 and OKK_RS17020 and OKK_RS17010 | -
formate transport in via proton symport | Formate [extracellular space] + proton [extracellular space] ⇌ Formate [cytosol] + proton [cytosol] | several | - | OKK_RS16895 | -
D-fructose transport via PEP:Pyr PTS | D-Fructose [extracellular space] + Phosphoenolpyruvate [cytosol] → D-Fructose 1-phosphate [cytosol] + Pyruvate [cytosol] | several | - | (OKK_RS07735 or OKK_RS11965) and OKK_RS08790 and (OKK_RS11965 or OKK_RS07735 or OKK_RS07730) and (OKK_RS11965 or OKK_RS07735) and unknown gene | -
Transport of D-Fructose via Uniport | D-Fructose [extracellular space] ⇌ D-Fructose [cytosol] | several | - | - | -
Galactitol transport via PEP:Pyr PTS | galactitol [extracellular space] + Phosphoenolpyruvate [cytosol] → Galactitol 1-phosphate [cytosol] + Pyruvate [cytosol] | several | - | (OKK_RS09340 or OKK_RS16265) and (OKK_RS16270 or OKK_RS09330) and OKK_RS08790 and unknown gene and (OKK_RS09345 or OKK_RS16260) | -
D-galactose transport via ABC system | ATP [cytosol] + D-Galactose [extracellular space] + Water [cytosol] → ADP [cytosol] + D-Galactose [cytosol] + proton [cytosol] + hydrogenphosphate [cytosol] | several | 3.6.3.17 | - | -
Galactose Transport (Uniport) | D-Galactose [extracellular space] ⇌ D-Galactose [cytosol] | several | - | - | -
D-Galactose Transport via Proton Symport | D-Galactose [extracellular space] + 2 proton [extracellular space] → D-Galactose [cytosol] + 2 proton [cytosol] | several | - | OKK_RS15470 | -
D-glucosamine transport via PEP:Pyr PTS | D-Glucosamine [extracellular space] + Phosphoenolpyruvate [cytosol] → D-Glucosamine 6-phosphate [cytosol] + Pyruvate [cytosol] | several | - | OKK_RS08790 and unknown gene | -
gbbtn[c] ABC transport | ATP [cytosol] + gamma-butyrobetaine [extracellular space] + Water [cytosol] → ADP [cytosol] + gamma-butyrobetaine [cytosol] + proton [cytosol] + hydrogenphosphate [cytosol] | several | - | OKK_RS15295 and OKK_RS15300 and OKK_RS15300 | -
D-glucose transport via ABC system | ATP [cytosol] + D-glucose [extracellular space] + Water [cytosol] → ADP [cytosol] + D-glucose [cytosol] + proton [cytosol] + hydrogenphosphate [cytosol] | several | 3.6.3.17 | (OKK_RS14640 and OKK_RS14645 and OKK_RS14635) or OKK_RS15835 | -
D-glucose transport via PEP:Pyr PTS | D-glucose [extracellular space] + Phosphoenolpyruvate [cytosol] → D-Glucose 6-phosphate [cytosol] + Pyruvate [cytosol] | several | - | unknown genes and OKK_RS08790 and unknown genes or (OKK_RS06150 and OKK_RS06150) | -
L-glutamine transport via ABC system | ATP [cytosol] + L-glutamine [extracellular space] + Water [cytosol] → ADP [cytosol] + L-glutamine [cytosol] + proton [cytosol] + hydrogenphosphate [cytosol] | several | 3.6.3.21 | unknown gene and OKK_RS12135 and OKK_RS10455 | -
4-aminobutyrate/glutamate antiport | 4-Aminobutanoate [cytosol] + L-glutamate [extracellular space] ⇌ 4-Aminobutanoate [extracellular space] + L-glutamate [cytosol] | several | - | OKK_RS11315 | -
Glycyl-L-asparagine transport via ABC system | ATP [cytosol] + Glycyl-L-asparagine [extracellular space] + Water [cytosol] → ADP [cytosol] + Glycyl-L-asparagine [cytosol] + proton [cytosol] + hydrogenphosphate [cytosol] | several | - | (OKK_RS15785 or OKK_RS17070) or (OKK_RS17060 or OKK_RS15775) or (OKK_RS17075 or OKK_RS15780) or (OKK_RS15760 or OKK_RS17055) | -
Glycyl-L-aspartate transport via ABC system | ATP [cytosol] + Glycyl-L-aspartate [extracellular space] + Water [cytosol] → ADP [cytosol] + Glycyl-L-aspartate [cytosol] + proton [cytosol] + hydrogenphosphate [cytosol] | several | - | (OKK_RS15785 or OKK_RS17070) or (OKK_RS17060 or OKK_RS15775) or (OKK_RS17075 or OKK_RS15780) or (OKK_RS15760 or OKK_RS17055) | -
Glycine betaine transport via ABC system | ATP [cytosol] + glycine betaine [extracellular space] + Water [cytosol] → ADP [cytosol] + glycine betaine [cytosol] + proton [cytosol] + hydrogenphosphate [cytosol] | several | - | (OKK_RS15295 and OKK_RS15300 and OKK_RS15300) or OKK_RS09850 or OKK_RS09845 or OKK_RS15295 | -
Gly-Cys ABC transporter | ATP [cytosol] + Gly-Cys [extracellular space] + Water [cytosol] → ADP [cytosol] + Gly-Cys [cytosol] + proton [cytosol] + hydrogenphosphate [cytosol] | several | - | (OKK_RS15785 or OKK_RS17070) or (OKK_RS17060 or OKK_RS15775) or (OKK_RS17075 or OKK_RS15780) or (OKK_RS17055 or OKK_RS15760) | -
Glycerol Transport via Channel | Glycerol [cytosol] ⇌ Glycerol [extracellular space] | several | - | OKK_RS05995 or OKK_RS16940 | -
Glycyl-L-glutamine transport via ABC system | ATP [cytosol] + Glycyl-L-glutamine [extracellular space] + Water [cytosol] → ADP [cytosol] + Glycyl-L-glutamine [cytosol] + proton [cytosol] + hydrogenphosphate [cytosol] | several | - | (OKK_RS17070 or OKK_RS15785) or (OKK_RS15775 or OKK_RS17060) or (OKK_RS17075 or OKK_RS15780) or (OKK_RS17055 or OKK_RS15760) | -
Glycyl-L-glutamate transport via ABC system | ATP [cytosol] + Glycyl-L-glutamate [extracellular space] + Water [cytosol] → ADP [cytosol] + Glycyl-L-glutamate [cytosol] + proton [cytosol] + hydrogenphosphate [cytosol] | several | - | (OKK_RS17070 or OKK_RS15785) or (OKK_RS17060 or OKK_RS15775) or (OKK_RS17075 or OKK_RS15780) or (OKK_RS15760 or OKK_RS17055) | -
Transport of Glycylleucine by the Apical Pept1 Amino Acid Transporters | Glycylleucine [extracellular space] + proton [extracellular space] → Glycylleucine [cytosol] + proton [cytosol] | several | - | (OKK_RS15785 or OKK_RS17070) or (OKK_RS17060 or OKK_RS15775) or (OKK_RS17075 or OKK_RS15780) or (OKK_RS15760 or OKK_RS17055) | -
Glycyl-L-methionine transport via ABC system | ATP [cytosol] + Glycyl-L-methionine [extracellular space] + Water [cytosol] → ADP [cytosol] + Glycyl-L-methionine [cytosol] + proton [cytosol] + hydrogenphosphate [cytosol] | several | - | (OKK_RS15785 or OKK_RS17070) or (OKK_RS15775 or OKK_RS17060) or (OKK_RS17075 or OKK_RS15780) or (OKK_RS15760 or OKK_RS17055) | -
Glycyl-L-phenylalanine transport via ABC system | ATP [cytosol] + Glycylphenylalanine [extracellular space] + Water [cytosol] → ADP [cytosol] + Glycylphenylalanine [cytosol] + proton [cytosol] + hydrogenphosphate [cytosol] | several | - | (OKK_RS17070 or OKK_RS15785) or (OKK_RS15775 or OKK_RS17060) or (OKK_RS17075 or OKK_RS15780) or (OKK_RS15760 or OKK_RS17055) | -
Glycyl-L-proline transport via ABC system | ATP [cytosol] + Glycylproline [extracellular space] + Water [cytosol] → ADP [cytosol] + Glycylproline [cytosol] + proton [cytosol] + hydrogenphosphate [cytosol] | several | - | (OKK_RS15785 or OKK_RS17070) or (OKK_RS15775 or OKK_RS17060) or (OKK_RS15780 or OKK_RS17075) or (OKK_RS15760 or OKK_RS17055) | -
Glycyl-L-tyrosine transport via ABC system | ATP [cytosol] + Glycyl-L-tyrosine [extracellular space] + Water [cytosol] → ADP [cytosol] + Glycyl-L-tyrosine [cytosol] + proton [cytosol] + hydrogenphosphate [cytosol] | several | - | (OKK_RS15785 or OKK_RS17070) or (OKK_RS17060 or OKK_RS15775) or (OKK_RS17075 or OKK_RS15780) or (OKK_RS15760 or OKK_RS17055) | -
Glycine Reversible Transport via Proton Symport | Glycine [extracellular space] + proton [extracellular space] ⇌ Glycine [cytosol] + proton [cytosol] | several | - | 1138922.3.12_7.peg or 1138922.3.2290_7.peg or 1138922.3.340_7.peg | -
H2O Transport via Diffusion | Water [extracellular space] ⇌ Water [cytosol] | several | - | - | -
Heme transport via ABC system | ATP [cytosol] + Water [cytosol] + Protoheme [extracellular space] → ADP [cytosol] + proton [cytosol] + Protoheme [cytosol] + hydrogenphosphate [cytosol] | several | 3.6.3.41 | - | -
Mercury (Hg+2) ABC transporter | ATP [cytosol] + Water [cytosol] + Hg2+ [cytosol] → ADP [cytosol] + proton [cytosol] + Hg2+ [extracellular space] + hydrogenphosphate [cytosol] | several | - | OKK_RS12940 or OKK_RS12945 or OKK_RS10285 or OKK_RS12970 or OKK_RS08945 | -
Transport of L-Histidine by Y+ Transporter | L-histidine [cytosol] ⇌ L-histidine [extracellular space] | several | - | 1138922.3.159_16.peg | -
Hydroxymethylpyrimidine transport via ABC | 4-Amino-5-hydroxymethyl-2-methylpyrimidine [extracellular space] + ATP [cytosol] + Water [cytosol] → 4-Amino-5-hydroxymethyl-2-methylpyrimidine [cytosol] + ADP [cytosol] + proton [cytosol] + hydrogenphosphate [cytosol] | several | - | 1138922.3.1082.peg | -
Hypoxanthine Transport | Hypoxanthine [extracellular space] ⇌ Hypoxanthine [cytosol] | several | - | OKK_RS08980 or OKK_RS05930 | -
L-isoleucine reversible transport via proton symport | proton [extracellular space] + L-isoleucine [extracellular space] ⇌ proton [cytosol] + L-isoleucine [cytosol] | several | - | OKK_RS16815 or OKK_RS13300 | -
Transport of L-Isoleucine  via Sodium Symport | L-isoleucine [extracellular space] + Sodium [extracellular space] → L-isoleucine [cytosol] + Sodium [cytosol] | several | - | 1138922.3.2292_27.peg | -
Lactulose transport via proton symport | proton [extracellular space] + Lactulose [extracellular space] ⇌ proton [cytosol] + Lactulose [cytosol] | several | - | - | -
Lactose transport via PEP:Pyr PTS | Lactose [extracellular space] + Phosphoenolpyruvate [cytosol] → Lactose 6-phosphate [cytosol] + Pyruvate [cytosol] | several | 2.8.3.1 | OKK_RS17530 or OKK_RS17535 or OKK_RS17530 | -
lactose transport via ABC system (import) | ATP [cytosol] + Water [cytosol] + Lactose [extracellular space] → ADP [cytosol] + proton [cytosol] + Lactose [cytosol] + hydrogenphosphate [cytosol] | several | - | OKK_RS06685 and unknown genes | -
L-leucine reversible transport via proton symport | proton [extracellular space] + L-leucine [extracellular space] ⇌ proton [cytosol] + L-leucine [cytosol] | several | - | OKK_RS13300 or OKK_RS16815 | -
Transport of L-Leucine via Sodium Symport | L-leucine [extracellular space] + Sodium [extracellular space] → L-leucine [cytosol] + Sodium [cytosol] | several | - | 1138922.3.2292_27.peg | -
L-lysine reversible transport via proton symport | proton [extracellular space] + L-lysine [extracellular space] ⇌ proton [cytosol] + L-lysine [cytosol] | several | - | 1138922.3.2288_23_24.peg or 1138922.3.2288_23_24.peg or 1138922.3.2289_25.peg | -
L-Lactate Reversible Transport via Proton Symport | proton [extracellular space] + L-lactate [extracellular space] ⇌ proton [cytosol] + L-lactate [cytosol] | several | - | - | -
maltohexaose transport via ABC system | ATP [cytosol] + Water [cytosol] + Maltohexaose [extracellular space] → ADP [cytosol] + proton [cytosol] + Maltohexaose [cytosol] + hydrogenphosphate [cytosol] | several | - | (OKK_RS19205 or OKK_RS11175 or OKK_RS19200) or (OKK_RS15445 or OKK_RS11170) or OKK_RS11180 | -
Maltotriose transport via ABC system | ATP [cytosol] + Water [cytosol] + maltotriose [extracellular space] → ADP [cytosol] + proton [cytosol] + maltotriose [cytosol] + hydrogenphosphate [cytosol] | several | 3.6.3 | OKK_RS11180 and unknown gene and (OKK_RS19205 or OKK_RS19200 or OKK_RS11175) and (OKK_RS15445 or OKK_RS11170) | -
maltose transport via ABC system | ATP [cytosol] + Water [cytosol] + Maltose [extracellular space] → ADP [cytosol] + proton [cytosol] + Maltose [cytosol] + hydrogenphosphate [cytosol] | several | 3.6.3.19 | (OKK_RS14635 and OKK_RS14645 and OKK_RS14640) or OKK_RS15835 or (unknown gene and OKK_RS06685 and unknown gene) or ((OKK_RS11170 or OKK_RS15445) and (OKK_RS11175 or OKK_RS19200 or OKK_RS19205) and OKK_RS11180) | -
maltose transport via PEP:Pyr PTS | Maltose [extracellular space] + Phosphoenolpyruvate [cytosol] → Maltose 6-phosphate [cytosol] + Pyruvate [cytosol] | several | - | OKK_RS06150 and unknown gene and OKK_RS08790 and OKK_RS06150 | -
mannotriose transport via ABC transporter | ATP [cytosol] + Water [cytosol] + mannotriose (beta-1,4) [extracellular space] → ADP [cytosol] + proton [cytosol] + mannotriose (beta-1,4) [cytosol] + hydrogenphosphate [cytosol] | several | - | - | -
mannose transport via ABC transporter | ATP [cytosol] + Water [cytosol] + D-Mannose [extracellular space] → ADP [cytosol] + proton [cytosol] + D-Mannose [cytosol] + hydrogenphosphate [cytosol] | several | - | - | -
D-mannose transport via PEP:Pyr PTS | D-Mannose [extracellular space] + Phosphoenolpyruvate [cytosol] → D-Mannose 6-phosphate [cytosol] + Pyruvate [cytosol] | several | - | (OKK_RS18125 or OKK_RS07640 or OKK_RS15885 or OKK_RS07965) or ((OKK_RS07635 or OKK_RS18120 or OKK_RS07960 or OKK_RS15880) and OKK_RS08790 and (OKK_RS07955 or OKK_RS07950 or OKK_RS18115 or OKK_RS15875 or OKK_RS07630) and unknown gene and (OKK_RS07955 or OKK_RS15870 or OKK_RS18110)) | -
L-methionyl-L-alanine transport via ABC system | ATP [cytosol] + Water [cytosol] + L-methionyl-L-alanine [extracellular space] → ADP [cytosol] + proton [cytosol] + L-methionyl-L-alanine [cytosol] + hydrogenphosphate [cytosol] | several | - | (OKK_RS15785 or OKK_RS17070) or (OKK_RS17060 or OKK_RS15775) or (OKK_RS15780 or OKK_RS17075) or (OKK_RS17055 or OKK_RS15760) | -
D-methionine transport via ABC system | ATP [cytosol] + Water [cytosol] + D-Methionine [extracellular space] → ADP [cytosol] + proton [cytosol] + D-Methionine [cytosol] + hydrogenphosphate [cytosol] | several | - | (OKK_RS07350 or OKK_RS06895) and (OKK_RS06900 or OKK_RS07355) and unknown gene | -
L-methionine S-oxide transport via ABC system | ATP [cytosol] + Water [cytosol] + L-Methionine Sulfoxide [extracellular space] → ADP [cytosol] + proton [cytosol] + L-Methionine Sulfoxide [cytosol] + hydrogenphosphate [cytosol] | several | - | unknown gene and (OKK_RS06900 or OKK_RS07355) and (OKK_RS06895 or OKK_RS07350) | -
L-methionine R-oxide transport via ABC system | ATP [cytosol] + Water [cytosol] + L-methionine-R-sulfoxide [extracellular space] → ADP [cytosol] + proton [cytosol] + L-methionine-R-sulfoxide [cytosol] + hydrogenphosphate [cytosol] | several | - | (OKK_RS06900 or OKK_RS07355) and (OKK_RS07350 or OKK_RS06895) and unknown gene | -
L-methionine transport via ABC system | ATP [cytosol] + Water [cytosol] + L-methionine [extracellular space] → ADP [cytosol] + proton [cytosol] + L-methionine [cytosol] + hydrogenphosphate [cytosol] | several | - | 1138922.3.232_23.peg or 1138922.3.233_24.peg or 1138922.3.234_25.peg or 1138922.3.2502_23.peg or 1138922.3.333_23.peg or 1138922.3.334_24.peg or 1138922.3.335_25.peg | -
Menaquinone Secretion/ Uptake (Menaquinone 8) | Menaquinone 8 [cytosol] ⇌ Menaquinone 8 [extracellular space] | several | - | - | -
mannitol transport via PEP:Pyr PTS | D-Mannitol [extracellular space] + Phosphoenolpyruvate [cytosol] → D-Mannitol 1-phosphate [cytosol] + Pyruvate [cytosol] | several | - | (OKK_RS05870 or OKK_RS15575 or OKK_RS15595) and (OKK_RS15565 or OKK_RS15590) and OKK_RS08790 and (OKK_RS15590 or OKK_RS15565) and unknown gene | -
manganese transport via ABC system | ATP [cytosol] + Water [cytosol] + Mn2+ [extracellular space] → ADP [cytosol] + proton [cytosol] + Mn2+ [cytosol] + hydrogenphosphate [cytosol] | several | 3.6.3.35 | OKK_RS06555 and OKK_RS06560 and unknown gene and OKK_RS06550 | -
manganese transport in via proton symport | proton [extracellular space] + Mn2+ [extracellular space] → proton [cytosol] + Mn2+ [cytosol] | several | - | OKK_RS13380 | -
Menaquinone 7 secretion | Menaquinone 7 [cytosol] → Menaquinone 7 [extracellular space] | several | - | - | -
Nicotinic acid transport in via ABC transporter | ATP [cytosol] + Water [cytosol] + Nicotinate [extracellular space] → ADP [cytosol] + proton [cytosol] + Nicotinate [cytosol] + hydrogenphosphate [cytosol] | several | - | 1138922.3.2083.peg | -
Sodium Proton Antiporter (H:Na Is 1:1) | proton [extracellular space] + Sodium [cytosol] ⇌ proton [cytosol] + Sodium [extracellular space] | several | - | (OKK_RS09645 or OKK_RS11260) or (unknown gene and (OKK_RS09645 or OKK_RS11260)) | -
Transport of Ammonium ion | Ammonium [extracellular space] ⇌ Ammonium [cytosol] | several | 3.2.1.18 | - | -
O2 transport in via diffusion | O2 [extracellular space] → O2 [cytosol] | several | - | - | -
Lead (Pb+2) ABC transporter | ATP [cytosol] + Water [cytosol] + Lead [cytosol] → ADP [cytosol] + proton [cytosol] + Lead [extracellular space] + hydrogenphosphate [cytosol] | several | - | OKK_RS12970 or OKK_RS12945 or OKK_RS12940 or OKK_RS10285 or OKK_RS08945 | -
phosphate transport via ABC system | ATP [cytosol] + Water [cytosol] + hydrogenphosphate [extracellular space] → ADP [cytosol] + proton [cytosol] + 2 hydrogenphosphate [cytosol] | several | 3.6.3.27 | (OKK_RS12820 or OKK_RS13500) and (OKK_RS13485 or OKK_RS13480) and OKK_RS13490 and OKK_RS13495 | -
Pantothenate transport via ECF transporter | ATP [cytosol] + Water [cytosol] + (R)-Pantothenate [extracellular space] → ADP [cytosol] + proton [cytosol] + hydrogenphosphate [cytosol] + (R)-Pantothenate [cytosol] | several | - | 1138922.3.1018.peg or 1138922.3.382.peg | -
L-proline transport via ABC system | ATP [cytosol] + Water [cytosol] + L-proline [extracellular space] → ADP [cytosol] + proton [cytosol] + hydrogenphosphate [cytosol] + L-proline [cytosol] | several | - | OKK_RS09850 or OKK_RS09845 | -
Putrescine-ABC transport | ATP [cytosol] + Water [cytosol] + Putrescine [extracellular space] → ADP [cytosol] + proton [cytosol] + hydrogenphosphate [cytosol] + Putrescine [cytosol] | several | 3.6.3.31 | unknown genes and OKK_RS07600 and unknown gene and OKK_RS07615 and OKK_RS07610 and OKK_RS07605 | -
Ubiquinone-8 uptake via ABC transporter | ATP [cytosol] + Water [cytosol] + Ubiquinone-8 [extracellular space] → ADP [cytosol] + proton [cytosol] + hydrogenphosphate [cytosol] + Ubiquinone-8 [cytosol] | several | - | - | -
riboflavin transport in via proton symport reversible | proton [extracellular space] + Riboflavin [extracellular space] ⇌ proton [cytosol] + Riboflavin [cytosol] | several | - | OKK_RS09545 | -
Riboflavin Transport (ATP Dependent) | ATP [cytosol] + Water [cytosol] + Riboflavin [extracellular space] → ADP [cytosol] + proton [cytosol] + hydrogenphosphate [cytosol] + Riboflavin [cytosol] | several | - | 1138922.3.773.peg | -
salicin transport via PEP:Pyr PTS | Phosphoenolpyruvate [cytosol] + Salicin [extracellular space] → Pyruvate [cytosol] + Salicin 6-phosphate [cytosol] | several | - | (OKK_RS07260 or OKK_RS13355 or OKK_RS05950 or OKK_RS07045) and (OKK_RS13355 or OKK_RS07260 or OKK_RS07045 or OKK_RS05950) and OKK_RS08790 and unknown gene and (OKK_RS13355 or OKK_RS07260 or OKK_RS07045 or OKK_RS05950) | -
D sorbitol transport via PEPPyr PTS | Phosphoenolpyruvate [cytosol] + D-glucitol [extracellular space] → Pyruvate [cytosol] + D-Sorbitol 6-phosphate [cytosol] | several | - | (OKK_RS15515 or OKK_RS11575) and unknown gene and OKK_RS08790 and OKK_RS11585 and OKK_RS11590 | -
L-serine reversible transport via proton symport | proton [extracellular space] + L-serine [extracellular space] ⇌ proton [cytosol] + L-serine [cytosol] | several | - | OKK_RS16805 or OKK_RS05850 | -
Siroheme transport via ABC system | ATP [cytosol] + Water [cytosol] + Siroheme [extracellular space] → ADP [cytosol] + proton [cytosol] + hydrogenphosphate [cytosol] + Siroheme [cytosol] | several | - | - | -
sulfate transport in via proton symport | proton [extracellular space] + sulfate [extracellular space] ⇌ proton [cytosol] + sulfate [cytosol] | several | - | OKK_RS07920 | -
spermidine transport via ABC system | ATP [cytosol] + Water [cytosol] + Spermidine [extracellular space] → ADP [cytosol] + proton [cytosol] + hydrogenphosphate [cytosol] + Spermidine [cytosol] | several | 3.6.3.31 | OKK_RS07600 and unknown genes and OKK_RS07605 and unknown gene and OKK_RS07615 and OKK_RS07610 | -
succinate transport via proton symport | proton [extracellular space] + Succinate [extracellular space] ⇌ proton [cytosol] + Succinate [cytosol] | several | - | - | -
sucrose transport via PEP:Pyr PTS | Phosphoenolpyruvate [cytosol] + Sucrose [extracellular space] → Pyruvate [cytosol] + Sucrose 6-phosphate [cytosol] | several | 2.7.1.69 | unknown gene and OKK_RS07415 and OKK_RS07415 and OKK_RS08790 | -
thiamine transport via ABC system | ATP [cytosol] + Water [cytosol] + Thiamin [extracellular space] → ADP [cytosol] + proton [cytosol] + hydrogenphosphate [cytosol] + Thiamin [cytosol] | several | - | 1138922.3.838_24.peg or 1138922.3.839_23.peg or 1138922.3.840_25.peg | -
L-threonine reversible transport via proton symport | proton [extracellular space] + L-threonine [extracellular space] ⇌ proton [cytosol] + L-threonine [cytosol] | several | - | - | -
trehalose transport via PEP:Pyr PTS | Phosphoenolpyruvate [cytosol] + Trehalose [extracellular space] → Pyruvate [cytosol] + alpha,alpha-Trehalose 6-phosphate [cytosol] | several | 2.7.1.69 | OKK_RS16855 and OKK_RS08790 and unknown gene and OKK_RS16855 | -
L-tryptophan reversible transport via proton symport | proton [extracellular space] + L-tryptophan [extracellular space] ⇌ proton [cytosol] + L-tryptophan [cytosol] | several | - | - | -
Tyramine transport in via proton symport reversible | proton [extracellular space] + Tyramine [extracellular space] ⇌ proton [cytosol] + Tyramine [cytosol] | several | - | - | -
L-tyrosine reversible transport via proton symport | proton [extracellular space] + L-tyrosine [extracellular space] ⇌ proton [cytosol] + L-tyrosine [cytosol] | several | - | 1138922.3.11.peg or 1138922.3.69.peg | -
uracil transport in via proton symport | proton [extracellular space] + uracil [extracellular space] → proton [cytosol] + uracil [cytosol] | several | - | OKK_RS10775 | -
L-valine reversible transport via proton symport | proton [extracellular space] + L-valine [extracellular space] ⇌ proton [cytosol] + L-valine [cytosol] | several | - | OKK_RS16815 or OKK_RS13300 | -
L-Valine Transport in via Sodium Symport | Sodium [extracellular space] + L-valine [extracellular space] → Sodium [cytosol] + L-valine [cytosol] | several | - | 1138922.3.2292_27.peg | -
xanthine transport in via proton symport | proton [extracellular space] + Xanthine [extracellular space] → proton [cytosol] + Xanthine [cytosol] | several | - | 1138922.3.872.peg | -
D-Xylose Reversible Transport | aldehydo-D-xylose [extracellular space] ⇌ aldehydo-D-xylose [cytosol] | several | - | OKK_RS15470 | -
Major Facilitator(MFS) TCDB:2.A.1.14.6 | Chloride [extracellular space] ⇌ Chloride [cytosol] | several | - | OKK_RS13045 | -
7-Aminoclonazepam transport, reversible, hypothetical reaction | 7-Aminoclonazepam [extracellular space] ⇌ 7-Aminoclonazepam [cytosol] | several | - | - | -
7-Amino Nitrozepam transport, reversible, hypothetical reaction | 7-Amino Nitrozepam [extracellular space] ⇌ 7-Amino Nitrozepam [cytosol] | several | - | - | -
Chloramphenicol transport, reversible, hypothetical reaction | Chloramphenicol [extracellular space] ⇌ Chloramphenicol [cytosol] | several | - | - | -
Clonazepam transport, reversible, hypothetical reaction | Clonazepam [extracellular space] ⇌ Clonazepam [cytosol] | several | - | - | -
Transport of 1,4-Dihydroxy-2-naphthoate, hypothetical reaction | 1,4-Dihydroxy-2-naphthoate [extracellular space] ⇌ 1,4-Dihydroxy-2-naphthoate [cytosol] | several | - | - | -
Nitrosochloramphenicol transport, reversible, hypothetical reaction | Nitrosochloramphenicol [extracellular space] ⇌ Nitrosochloramphenicol [cytosol] | several | - | - | -
Nitrazepam transport, reversible, hypothetical reaction | Nitrazepam, Benzalin, Neozepam [extracellular space] ⇌ Nitrazepam, Benzalin, Neozepam [cytosol] | several | - | - | -
Copper transport via ABC system | ATP [cytosol] + Cu2+ [extracellular space] + Water [cytosol] → ADP [cytosol] + Cu2+ [cytosol] + proton [cytosol] + hydrogenphosphate [cytosol] | several | 3.6.3.4 | OKK_RS08945 or OKK_RS12970 or OKK_RS12945 or OKK_RS12940 or OKK_RS10285 | -
Copper export via ATPase | ATP [cytosol] + Cu2+ [cytosol] + Water [cytosol] → ADP [cytosol] + Cu2+ [extracellular space] + proton [cytosol] + hydrogenphosphate [cytosol] | several | 3.6.3, 3.6.3.4 | OKK_RS08945 or OKK_RS12945 or OKK_RS12940 or OKK_RS10285 or OKK_RS12970 | -
Folate Transport by ABCa11 | ATP [cytosol] + Folate [cytosol] + Water [cytosol] → ADP [cytosol] + Folate [extracellular space] + proton [cytosol] + hydrogenphosphate [cytosol] | several | - | 1138922.3.2086_25.peg or 1138922.3.2355_26.peg or 1138922.3.2356_27.peg or 1138922.3.2357_27.peg or 1138922.3.805_25.peg | -
Folate Transport via Proton Symport | Folate [extracellular space] + proton [extracellular space] ⇌ Folate [cytosol] + proton [cytosol] | several | - | - | -
magnesium transport via ABC system | ATP [cytosol] + Water [cytosol] + magnesium [extracellular space] → ADP [cytosol] + proton [cytosol] + magnesium [cytosol] + hydrogenphosphate [cytosol] | several | 3.6.3.2 | - | -
magnesium transport in/out via permease (no H+) | magnesium [cytosol] ⇌ magnesium [extracellular space] | several | - | OKK_RS08035 | -
D-ribose transport out via ABC system | ATP [cytosol] + Water [cytosol] + D-ribose [cytosol] → ADP [cytosol] + proton [cytosol] + hydrogenphosphate [cytosol] + D-ribose [extracellular space] | several | - | unknown genes and OKK_RS06310 and unknown gene | -
D-ribose transport via ABC system | ATP [cytosol] + Water [cytosol] + D-ribose [extracellular space] → ADP [cytosol] + proton [cytosol] + hydrogenphosphate [cytosol] + D-ribose [cytosol] | several | 3.6.3.17 | unknown genes and OKK_RS06310 and unknown gene | -

Genes: OKK_RS08790, OKK_RS16150, OKK_RS09140, OKK_RS18235, 1138922.3.1095_58.peg, OKK_RS17070, OKK_RS15785, OKK_RS15775, OKK_RS17060, OKK_RS15780, OKK_RS17075, OKK_RS15760, OKK_RS17055, 1138922.3.12.peg, 1138922.3.340.peg, 1138922.3.2290.peg, OKK_RS07260, OKK_RS13355, OKK_RS05950, OKK_RS07045, OKK_RS14635, OKK_RS14645, OKK_RS14640, OKK_RS15835, OKK_RS10130, OKK_RS10135, OKK_RS10140, OKK_RS15470, OKK_RS15300, OKK_RS15295, 1138922.3.2311_16.peg, OKK_RS08945, OKK_RS12940, OKK_RS12945, OKK_RS10285, OKK_RS12970, OKK_RS08695, OKK_RS09155, OKK_RS08165, OKK_RS09375, OKK_RS15370, OKK_RS14610, OKK_RS14600, OKK_RS18730, OKK_RS08160, OKK_RS14590, OKK_RS08155, OKK_RS13550, OKK_RS18735, OKK_RS16620, OKK_RS16610, OKK_RS16615, OKK_RS17890, OKK_RS15625, OKK_RS08035, OKK_RS05850, OKK_RS16805, 1138922.3.11.peg, 1138922.3.69.peg, 1138922.3.70.peg, OKK_RS06310, OKK_RS15280, OKK_RS17005, OKK_RS17020, OKK_RS17010, 1138922.3.2086_25.peg, 1138922.3.2355_26.peg, 1138922.3.2356_27.peg, 1138922.3.2357_27.peg, 1138922.3.805_25.peg, OKK_RS16895, OKK_RS07735, OKK_RS11965, OKK_RS07730, OKK_RS09340, OKK_RS16265, OKK_RS16270, OKK_RS09330, OKK_RS09345, OKK_RS16260, OKK_RS06150, OKK_RS12135, OKK_RS10455, OKK_RS11315, OKK_RS09850, OKK_RS09845, OKK_RS05995, OKK_RS16940, 1138922.3.12_7.peg, 1138922.3.2290_7.peg, 1138922.3.340_7.peg, 1138922.3.159_16.peg, 1138922.3.1082.peg, OKK_RS08980, OKK_RS05930, OKK_RS16815, OKK_RS13300, 1138922.3.2292_27.peg, OKK_RS13815, OKK_RS15615, OKK_RS08675, OKK_RS17530, OKK_RS17535, OKK_RS06685, 1138922.3.2288_23_24.peg, 1138922.3.2289_25.peg, OKK_RS19205, OKK_RS11175, OKK_RS19200, OKK_RS15445, OKK_RS11170, OKK_RS11180, OKK_RS18125, OKK_RS07640, OKK_RS15885, OKK_RS07965, OKK_RS07635, OKK_RS18120, OKK_RS07960, OKK_RS15880, OKK_RS07955, OKK_RS07950, OKK_RS18115, OKK_RS15875, OKK_RS07630, OKK_RS15870, OKK_RS18110, OKK_RS07350, OKK_RS06895, OKK_RS06900, OKK_RS07355, 1138922.3.232_23.peg, 1138922.3.233_24.peg, 1138922.3.234_25.peg, 1138922.3.2502_23.peg, 1138922.3.333_23.peg, 1138922.3.334_24.peg, 1138922.3.335_25.peg, OKK_RS05870, OKK_RS15575, OKK_RS15595, OKK_RS15565, OKK_RS15590, OKK_RS06555, OKK_RS06560, OKK_RS06550, OKK_RS13380, 1138922.3.2083.peg, OKK_RS09645, OKK_RS11260, OKK_RS12820, OKK_RS13500, OKK_RS13485, OKK_RS13480, OKK_RS13490, OKK_RS13495, 1138922.3.1018.peg, 1138922.3.382.peg, OKK_RS07600, OKK_RS07615, OKK_RS07610, OKK_RS07605, OKK_RS09545, 1138922.3.773.peg, OKK_RS15515, OKK_RS11575, OKK_RS11585, OKK_RS11590, OKK_RS07920, OKK_RS07415, 1138922.3.838_24.peg, 1138922.3.839_23.peg, 1138922.3.840_25.peg, OKK_RS16855, OKK_RS10775, 1138922.3.872.peg, OKK_RS18440, OKK_RS18430, OKK_RS18435, 1138922.3.216.peg, 1138922.3.350.peg, 1138922.3.775.peg, OKK_RS13045

Subsystem: Transport, extracellular